Glutathione metabolism in Shigella dysenteriae Sd197
Subsystem of KBase model GCF_000012005.1, a genome-scale metabolic model of Shigella dysenteriae Sd197. It holds 8 reactions and 13 genes.
The model file names no subsystems; reactions are grouped by the subsystem or pathway that their identifiers have in BiGG, VMH, KEGG or MetaCyc, so a group may be only a fragment of its pathway.

1. gamma-L-Glutamyl-L-cysteine:glycine ligase (ADP-forming) (rxn00351_c0), EC 6.3.2.3
   ATP + Glycine + gamma-Glutamylcysteine -> ADP + Phosphate + GSH + H+  (cytosol)
   Genes: SDY_3125

2. gamma-L-Glutamyl-L-cysteinyl-glycine:spermidine amidase (rxn01404_c0), EC 3.5.1.-, 3.5.1.78
   H2O + Glutathionylspermidine <-> GSH + Spermidine  (cytosol)
   Genes: SDY_3085

3. Glutathione:hydrogen-peroxide oxidoreductase (rxn00205_c0), EC 1.11.1.9
   H2O2 + 2 GSH -> 2 H2O + Oxidized glutathione  (cytosol)
   Genes: SDY_1805

4. glutathione:NADP+ oxidoreductase (rxn00086_c0), EC 1.6.4.2, 1.8.1.7
   NADP + 2 GSH <-> NADPH + H+ + Oxidized glutathione  (cytosol)
   Genes: SDY_3562

5. glutathione gamma-glutamylaminopeptidase (rxn00350_c0), EC 2.3.2.2, 3.4.19.13
   H2O + GSH <-> L-Glutamate + Cys-Gly  (cytosol)
   Genes: SDY_3595

6. L-Glutamate:L-cysteine gamma-ligase (ADP-forming) (rxn00646_c0), EC 6.3.2.2
   ATP + L-Glutamate + L-Cysteine -> ADP + Phosphate + H+ + gamma-Glutamylcysteine  (cytosol)
   Genes: SDY_2885

7. L-cysteinylglycine dipeptidase (rxn00650_c0), EC 3.4.11.1, 3.4.11.2, 3.4.11.23
   H2O + Cys-Gly <-> Glycine + L-Cysteine  (cytosol)
   Genes: SDY_0184 or SDY_4284 or SDY_2584 or SDY_2325 or SDY_0480 or SDY_0759 or SDY_2719 or SDY_0759

8. gamma-L-Glutamyl-L-cysteinyl-glycine:spermidine ligase (ADP-forming) (rxn01403_c0), EC 6.3.1.8, 6.3.1.9
   ATP + GSH + Spermidine -> ADP + Phosphate + H+ + Glutathionylspermidine  (cytosol)
   Genes: SDY_3085

Genes: SDY_3125, SDY_2885, SDY_3085, SDY_0184, SDY_4284, SDY_2584, SDY_2325, SDY_0480, SDY_0759, SDY_2719, SDY_1805, SDY_3595, SDY_3562